oleate beta-oxidation in an organism or community that the file does not name
Subsystem of GCA_000011065.1 (dienerlab/2026_strain_course), a genome-scale metabolic model of an organism or community that the file does not name. It holds 33 reactions and 3 genes.

reaction | equation | compartment | EC | gene rule | PMID
rxn00873_c0: Butanoate:CoA ligase (AMP-forming) | ATP + CoA + Butyrate → H+ + AMP + PPi + Butyryl-CoA | cytosol | 6.2.1.2, 6.2.1.3 | AE015928_1_2842 or AE015928_1_3641 or AE015928_1_3855 | -
rxn00947_c0: Palmitate:CoA ligase (AMP-forming) | ATP + CoA + Palmitate → H+ + AMP + PPi + Palmitoyl-CoA | cytosol | 6.2.1.2, 6.2.1.3 | AE015928_1_2842 or AE015928_1_3641 or AE015928_1_3855 | -
rxn05247_c0: FACOAL140(ISO) | ATP + CoA + fa1 → AMP + PPi + fa1coa | cytosol | 6.2.1.2, 6.2.1.3 | AE015928_1_2842 or AE015928_1_3641 or AE015928_1_3855 | -
rxn05248_c0: FACOAL150(anteiso) | ATP + CoA + fa4 → AMP + PPi + fa4coa | cytosol | 6.2.1.2, 6.2.1.3 | AE015928_1_2842 or AE015928_1_3641 or AE015928_1_3855 | -
rxn05249_c0: FACOAL150(ISO) | ATP + CoA + fa3 → AMP + PPi + fa3coa | cytosol | 6.2.1.2, 6.2.1.3 | AE015928_1_2842 or AE015928_1_3641 or AE015928_1_3855 | -
rxn05250_c0: FACOAL160(ISO) | ATP + CoA + fa6 → AMP + PPi + fa6coa | cytosol | 6.2.1.2, 6.2.1.3 | AE015928_1_2842 or AE015928_1_3641 or AE015928_1_3855 | -
rxn05251_c0: FACOAL170(anteiso) | ATP + CoA + fa12 → AMP + PPi + fa12coa | cytosol | 6.2.1.2, 6.2.1.3 | AE015928_1_2842 or AE015928_1_3641 or AE015928_1_3855 | -
rxn05252_c0: FACOAL170(ISO) | ATP + CoA + fa11 → AMP + PPi + fa11coa | cytosol | 6.2.1.2, 6.2.1.3 | AE015928_1_2842 or AE015928_1_3641 or AE015928_1_3855 | -
rxn05736_c0: acyl-coenzyme A ligase | ATP + CoA + Myristic acid → H+ + AMP + PPi + Myristoyl-CoA | cytosol | 6.2.1.2, 6.2.1.3 | AE015928_1_2842 or AE015928_1_3641 or AE015928_1_3855 | -
rxn08448_c0: fatty-acid-CoA ligase (decanoate transport via vectoral Co-A coupling) | ATP [cytosol] + CoA [cytosol] + H+ [extracellular space] + Decanoate [extracellular space] → 2 H+ [cytosol] + AMP [cytosol] + PPi [cytosol] + Decanoyl-CoA [cytosol] | several | 6.2.1.2, 6.2.1.3 | AE015928_1_2842 or AE015928_1_3641 or AE015928_1_3855 | -
rxn08449_c0: fatty-acid-CoA ligase (dodecanoate transport via vectoral Co-A coupling) | ATP [cytosol] + CoA [cytosol] + H+ [extracellular space] + ddca [extracellular space] → 2 H+ [cytosol] + AMP [cytosol] + PPi [cytosol] + Lauroyl-CoA [cytosol] | several | 6.2.1.2, 6.2.1.3 | AE015928_1_2842 or AE015928_1_3641 or AE015928_1_3855 | -
rxn08450_c0: fatty-acid-CoA ligase (tetradecanoate transport via vectoral Co-A coupling) | ATP [cytosol] + CoA [cytosol] + H+ [extracellular space] + Myristic acid [extracellular space] → 2 H+ [cytosol] + AMP [cytosol] + PPi [cytosol] + Myristoyl-CoA [cytosol] | several | 6.2.1.2, 6.2.1.3 | AE015928_1_2842 or AE015928_1_3641 or AE015928_1_3855 | -
rxn08451_c0: fatty-acid-CoA ligase (tetradecenoate transport via vectoral Co-A coupling) | ATP [cytosol] + CoA [cytosol] + H+ [extracellular space] + tetradecenoate [extracellular space] → H+ [cytosol] + AMP [cytosol] + PPi [cytosol] + Tetradecenoyl-CoA [cytosol] | several | 6.2.1.2, 6.2.1.3 | AE015928_1_2842 or AE015928_1_3641 or AE015928_1_3855 | -
rxn08452_c0: fatty-acid-CoA ligase (hexadecanoate transport via vectoral Co-A coupling) | ATP [cytosol] + CoA [cytosol] + H+ [extracellular space] + Palmitate [extracellular space] → 2 H+ [cytosol] + AMP [cytosol] + PPi [cytosol] + Palmitoyl-CoA [cytosol] | several | 6.2.1.2, 6.2.1.3 | AE015928_1_2842 or AE015928_1_3641 or AE015928_1_3855 | -
rxn08453_c0: fatty-acid-CoA ligase (hexadecenoate transport via vectoral Co-A coupling) | ATP [cytosol] + CoA [cytosol] + H+ [extracellular space] + hexadecenoate [extracellular space] → H+ [cytosol] + AMP [cytosol] + PPi [cytosol] + Hexadecenoyl-CoA [cytosol] | several | 6.2.1.2, 6.2.1.3 | AE015928_1_2842 or AE015928_1_3641 or AE015928_1_3855 | -
rxn08454_c0: fatty-acid-CoA ligase (octadecanoate transport via vectoral Co-A coupling) | ATP [cytosol] + CoA [cytosol] + H+ [extracellular space] + ocdca [extracellular space] → 2 H+ [cytosol] + AMP [cytosol] + PPi [cytosol] + strcoa [cytosol] | several | 6.2.1.2, 6.2.1.3 | AE015928_1_2842 or AE015928_1_3641 or AE015928_1_3855 | -
rxn08455_c0: fatty-acid-CoA ligase (octadecenoate transport via vectoral Co-A coupling) | ATP [cytosol] + CoA [cytosol] + H+ [extracellular space] + octadecenoate [extracellular space] → H+ [cytosol] + AMP [cytosol] + PPi [cytosol] + Octadecenoyl-CoA [cytosol] | several | 6.2.1.2, 6.2.1.3 | AE015928_1_2842 or AE015928_1_3641 or AE015928_1_3855 | -
rxn08456_c0: fatty-acid-CoA ligase (hexanoate transport via vectoral Co-A coupling) | ATP [cytosol] + CoA [cytosol] + H+ [extracellular space] + Hexanoate [extracellular space] → 2 H+ [cytosol] + AMP [cytosol] + PPi [cytosol] + Hexanoyl-CoA [cytosol] | several | 6.2.1.2, 6.2.1.3 | AE015928_1_2842 or AE015928_1_3641 or AE015928_1_3855 | -
rxn08457_c0: fatty-acid-CoA ligase (octanoate transport via vectoral Co-A coupling) | ATP [cytosol] + CoA [cytosol] + H+ [extracellular space] + octanoate [extracellular space] → 2 H+ [cytosol] + AMP [cytosol] + PPi [cytosol] + Octanoyl-CoA [cytosol] | several | 6.2.1.2, 6.2.1.3 | AE015928_1_2842 or AE015928_1_3641 or AE015928_1_3855 | -
rxn09444_c0: octanoyl-CoA ligase | ATP + CoA + octanoate → H+ + AMP + PPi + Octanoyl-CoA | cytosol | 6.2.1.2, 6.2.1.3 | AE015928_1_2842 or AE015928_1_3641 or AE015928_1_3855 | -
rxn09447_c0: fatty-acid--CoA ligase (octadecynoate) | ATP + CoA + octadecynoate → AMP + PPi + Octadecynoyl-CoA | cytosol | 6.2.1.2, 6.2.1.3 | AE015928_1_2842 or AE015928_1_3641 or AE015928_1_3855 | -
rxn09449_c0: acyl-coenzyme A ligase | ATP + CoA + ocdca → H+ + AMP + PPi + strcoa | cytosol | 6.2.1.2, 6.2.1.3 | AE015928_1_2842 or AE015928_1_3641 or AE015928_1_3855 | -
rxn09452_c0: acyl-coenzyme A ligase | ATP + CoA + ddca → H+ + AMP + PPi + Lauroyl-CoA | cytosol | 6.2.1.2, 6.2.1.3 | AE015928_1_2842 or AE015928_1_3641 or AE015928_1_3855 | -
rxn09453_c0: fatty-acid--CoA ligase (decanoate), peroxisomal | ATP + CoA + Decanoate → H+ + AMP + PPi + Decanoyl-CoA | cytosol | 6.2.1.2, 6.2.1.3 | AE015928_1_2842 or AE015928_1_3641 or AE015928_1_3855 | -
rxn10019_c0: fatty-acid--CoA ligase (Iso-C16:1) | ATP + CoA + Fatty acid (Iso-C16:1) ⇌ H+ + AMP + PPi + Iso-C16:1 CoA | cytosol | 6.2.1.2, 6.2.1.3 | AE015928_1_2842 or AE015928_1_3641 or AE015928_1_3855 | -
rxn10020_c0: fatty-acid--CoA ligase (anteiso-C17:1) | ATP + CoA + Fatty acid (Anteiso-C17:1) ⇌ H+ + AMP + PPi + Anteiso-C17:1 CoA | cytosol | 6.2.1.2, 6.2.1.3 | AE015928_1_2842 or AE015928_1_3641 or AE015928_1_3855 | -
rxn10021_c0: fatty-acid--CoA ligase (Iso-C17:1) | ATP + CoA + Fatty acid (Iso-C17:1) ⇌ H+ + AMP + PPi + Iso-C17:1 CoA | cytosol | 6.2.1.2, 6.2.1.3 | AE015928_1_2842 or AE015928_1_3641 or AE015928_1_3855 | -
rxn10404_c0: fatty-acid--CoA ligase (Iso-C14:0) | ATP + CoA + fa1 → AMP + PPi + Iso-C14:0 CoA | cytosol | 6.2.1.2, 6.2.1.3 | AE015928_1_2842 or AE015928_1_3641 or AE015928_1_3855 | -
rxn10405_c0: fatty-acid--CoA ligase (anteiso-C15:0) | ATP + CoA + fa4 → AMP + PPi + Anteiso-C15:0 CoA | cytosol | 6.2.1.2, 6.2.1.3 | AE015928_1_2842 or AE015928_1_3641 or AE015928_1_3855 | -
rxn10406_c0: fatty-acid--CoA ligase (Iso-C15:0) | ATP + CoA + fa3 → AMP + PPi + Iso-C15:0 CoA | cytosol | 6.2.1.2, 6.2.1.3 | AE015928_1_2842 or AE015928_1_3641 or AE015928_1_3855 | -
rxn10407_c0: fatty-acid--CoA ligase (Iso-C16:0) | ATP + CoA + fa6 → AMP + PPi + Iso-C16:0 CoA | cytosol | 6.2.1.2, 6.2.1.3 | AE015928_1_2842 or AE015928_1_3641 or AE015928_1_3855 | -
rxn10409_c0: fatty-acid--CoA ligase (Iso-C17:0) | ATP + CoA + fa11 → AMP + PPi + Iso-C17:0 CoA | cytosol | 6.2.1.2, 6.2.1.3 | AE015928_1_2842 or AE015928_1_3641 or AE015928_1_3855 | -
rxn12282_c0: acyl coa transferase (c18:1(c9)) | ATP + CoA + Oleate → H+ + AMP + PPi + cis-octadec-9-enoyl-coa | cytosol | 6.2.1.2, 6.2.1.3 | AE015928_1_2842 or AE015928_1_3641 or AE015928_1_3855 | -

Genes: AE015928_1_2842, AE015928_1_3641, AE015928_1_3855